NT5051 (franciscozorrilla/melanie_screen_GEMs): Anaplerotic Reactions
Organism: an organism or community that the file does not name
4 reactions and 3 genes.
The model file names no subsystems; reactions are grouped by the subsystem or pathway that their identifiers have in BiGG, VMH, KEGG or MetaCyc, so a group may be only a fragment of its pathway.

1. Malic enzyme (NADP) (ME2), EC 1.1.1.40
   L-Malate + NADP+ => CO2 + NADPH + Pyruvate  (cytosol)
   Genes: NZ_JAHOKL010000005_1_227

2. Inorganic diphosphatase (PPA), EC 3.6.1.1
   H2O + Diphosphate => H+ + 2 Phosphate  (cytosol)
   Genes: NZ_JAHOKL010000005_1_67

3. Inorganic triphosphatase (PPA2), EC 3.6.1.25
   H2O + Inorganic triphosphate => H+ + Phosphate + Diphosphate  (cytosol)
   Genes: NZ_JAHOKL010000005_1_67

4. Phosphoenolpyruvate carboxykinase (PPCK), EC 4.1.1.49
   ATP + Oxaloacetate => ADP + CO2 + Phosphoenolpyruvate  (cytosol)
   Genes: NZ_JAHOKL010000003_1_154